AGORA2 Campylobacter jejuni subsp jejuni CF93 6: Aminosugar metabolism
Organism: Campylobacter jejuni subsp jejuni CF93 6
12 reactions and 20 genes.

- N-acetyl-D-mannosamine 6-phosphate(2-) + Water + Phosphoenolpyruvate → N-Acetylneuraminate 9-phosphate + hydrogenphosphate in the cytosol. N-Acetylneuraminate 9-Phosphate Pyruvate-Lyase (Pyruvate-Phosphorylating) (EC 2.5.1.57), encoded by WP_002852836.1. MetaNetX MNXR95288.
- UDP-glucosamine ⇌ UDP-galactosamine in the cytosol. UDPglucosamine 4-epimerase, encoded by WP_002852683.1 or CJJCF936_RS03025 or CJJCF936_RS03535 or CJJCF936_RS01610.
- D-Fructose 6-phosphate + L-glutamine → D-Glucosamine 6-phosphate + L-glutamate in the cytosol. Glutamine-Fructose-6-Phosphate Transaminase (EC 2.6.1.16), encoded by CJJCF936_RS03260. MetaNetX MNXR100107.
- N-Acetyl-D-glucosamine 1-phosphate + proton + UTP → Diphosphate + UDP-N-acetyl-alpha-D-glucosamine(2-) in the cytosol. UDP-N-Acetylglucosamine Diphosphorylase (EC 2.7.7.23), encoded by CJJCF936_RS02355 and CJJCF936_RS02355. MetaNetX MNXR105033.
- UDP-N-acetyl-alpha-D-glucosamine(2-) ⇌ UDP-N-acetyl-D-mannosamine in the cytosol. UDP-N-acetylglucosamine 2-epimerase (EC 5.1.3.14), encoded by CJJCF936_RS03070 or WP_002852786.1 or CJJCF936_RS01665 or WP_002858369.1. MetaNetX MNXR55976.
- Water + UDP-N-acetyl-alpha-D-glucosamine(2-) ⇌ N-acetyl-D-mannosamine + proton + UDP in the cytosol. UDP-N-acetyl-D-glucosamine 2-epimerase (Hydrolysis) (EC 3.2.1.183, 5.1.3.14, 5.1.3.7), encoded by WP_002858369.1 or WP_002852786.1 or CJJCF936_RS01665 or CJJCF936_RS03070. KEGG R00414; MetaNetX MNXR105025.
- N-acetyl-D-mannosamine + Water + Phosphoenolpyruvate → N-acetylneuraminate + hydrogenphosphate in the cytosol. N-acetylneuraminate synthase (EC 2.5.1.56, 4.1.3.19), encoded by (WP_002852665.1 or CJJCF936_RS01660) or WP_002852836.1. MetaNetX MNXR26433.
- N-acetylneuraminate + CTP → CMP-N-acetyl-beta-neuraminate(2-) + Diphosphate in the cytosol. CMP Sialic Acid Synthase (EC 2.7.7.43), encoded by CJJCF936_RS01670. MetaNetX MNXR68555.
- UDP-N-acetyl-alpha-D-glucosamine(2-) ⇌ UDP-N-acetyl-D-galactosamine(2-) in the cytosol. UDP-N-Acetylglucosamine 4-Epimerase (EC 5.1.3.7), encoded by CJJCF936_RS03025 or WP_002852683.1 or CJJCF936_RS01610 or CJJCF936_RS03535. MetaNetX MNXR55978.
- (R)-3-Hydroxytetradecanoyl-[acyl-carrier protein] + UDP-N-acetyl-alpha-D-glucosamine(2-) ⇌ acyl carrier protein + UDP-3-O-(3-hydroxytetradecanoyl)-N-acetylglucosamine in the cytosol. UDP-N-acetylglucosamine acyltransferase (EC 2.3.1.129), encoded by CJJCF936_RS04580 or WP_002851756.1. MetaNetX MNXR38095.
- Phosphoenolpyruvate + UDP-N-acetyl-alpha-D-glucosamine(2-) ⇌ hydrogenphosphate + UDP-N-acetyl-3-O-(1-carboxyvinyl)-D-glucosamine in the cytosol. UDP-N-acetylglucosamine 1-carboxyvinyltransferase (EC 2.5.1.7), encoded by CJJCF936_RS02535 or WP_002852514.1. MetaNetX MNXR55980.
- UDP-D-galactose(2-) → UDP-D-galacto-1,4-furanose in the cytosol. UDPgalactopyranose mutase (EC 5.4.99.9), encoded by WP_002853425.1 or CJJCF936_RS00005. MetaNetX MNXR55999.

Genes: WP_002852836.1, WP_002852665.1, CJJCF936_RS01660, CJJCF936_RS01670, WP_002852683.1, CJJCF936_RS03025, CJJCF936_RS03535, CJJCF936_RS01610, CJJCF936_RS03260, CJJCF936_RS03070, WP_002852786.1, CJJCF936_RS01665, WP_002858369.1, CJJCF936_RS04580, WP_002851756.1, CJJCF936_RS02535, WP_002852514.1, CJJCF936_RS02355, WP_002853425.1, CJJCF936_RS00005